One subsystem of R_gnavus (DriesClose/Validation-PaRMMoSaHN), a genome-scale metabolic model of an organism or community that the file does not name: 6 reactions and 1 gene.

- H+ + L-Tryptophan -> CO2 + Tryptamine in the cytosol. L-Tryptophan decarboxy-lyase (EC 4.1.1.105), encoded by BPNJPA_01635.
- H+ + L-Phenylalanine -> CO2 + Phenethylamine in the cytosol. L-phenylalanine carboxy-lyase (phenylethylamine-forming) (EC 4.1.1.28, 4.1.1.26, 4.1.1.27), encoded by BPNJPA_01635.
- H+ + L-Tyrosine -> CO2 + Tyramine in the cytosol. L-tyrosine carboxy-lyase (tyramine-forming) (EC 4.1.1.28, 4.1.1.25), encoded by BPNJPA_01635.
- H+ + L-Dopa -> CO2 + Dopamine in the cytosol. 3,4-Dihydroxy-L-phenylalanine carboxy-lyase (EC 4.1.1.28, 4.1.1.25), encoded by BPNJPA_01635.
- H+ + 5-Hydroxy-L-tryptophan -> CO2 + Serotonin in the cytosol. 5-Hydroxy-L-tryptophan decarboxy-lyase (EC 4.1.1.28, 4.1.1.26, 4.1.1.27), encoded by BPNJPA_01635.
- H+ + 5-Hydroxykynurenine -> CO2 + 5-Hydroxykynurenamine in the cytosol. 5-Hydroxykynurenamine decarboxy-lyase (EC 4.1.1.28, 4.1.1.26, 4.1.1.27), encoded by BPNJPA_01635.

Subsystem: catecholamine biosynthesis